1437008.3 (emmamglass/PATHGENN): D-Glutamine and D-glutamate metabolism
Organism: Streptococcus pyogenes STAB1102
3 reactions and 4 genes.
The model file names no subsystems; reactions are grouped by the subsystem or pathway that their identifiers have in BiGG, VMH, KEGG or MetaCyc, so a group may be only a fragment of its pathway.
Gene identifiers with a prefix, such as spy:SPy_0345, appear to be sequence matches in KEGG and can belong to other species.

- UDP-MurNAc + ATP + L-Alanine → ADP + Phosphate + H+ + UDP-N-acetylmuramoyl-L-alanine in the cytosol. UDP-N-acetylmuramate:L-alanine ligase (ADP-forming) (EC 6.3.2.8), encoded by spy:SPy_0345 or metz:METMT2_0819.
- UDP-N-acetylmuramoyl-L-alanine + D-Glutamate + ATP → UDP-N-acetylmuramoyl-L-alanyl-D-glutamate + ADP + Phosphate + H+ in the cytosol. UDP-N-acetylmuramoyl-L-alanine:D-glutamate ligase(ADP-forming) (EC 6.3.2.9), encoded by spm:spyM18_1542.
- L-Glutamate ⇌ D-Glutamate in the cytosol. Glutamate Racemase (EC 5.1.1.3), encoded by spj:MGAS2096_Spy0320.

Genes: spm:spyM18_1542, spy:SPy_0345, metz:METMT2_0819, spj:MGAS2096_Spy0320